Amino sugar and nucleotide sugar metabolism in Limosilactobacillus mucosae
Subsystem of Limosilactobacillus_mucosae_MAG_02_testmultiplegenomes (TheMEMOLab/SalmonMicrobialGenomeAtlas_SMGA), a genome-scale metabolic model of Limosilactobacillus mucosae. It holds 7 reactions and 6 genes.
The model file names no subsystems; reactions are grouped by the subsystem or pathway that their identifiers have in BiGG, VMH, KEGG or MetaCyc, so a group may be only a fragment of its pathway.

reaction | equation | compartment | EC | gene rule | PMID
D Glucosamine 1 phosphate 1 6 phosphomutase | D-Glucosamine 1-phosphate ⇌ D-Glucosamine 6-phosphate | cytosol | 5.4.2.10 | Limosilactobacillus_mucosae_MAG_02__testmultiplegenomes.RAST.CDS.1601 | -
UDP N acetylmuramate NADP plus oxidoreductase | NADP+ + UDP-N-acetylmuramate ⇌ H+ + NADPH + UDP-N-acetyl-3-O-(1-carboxyvinyl)-D-glucosamine | cytosol | 1.1.1.158, 1.3.1.98 | Limosilactobacillus_mucosae_MAG_02__testmultiplegenomes.RAST.CDS.1597 | -
Acetyl CoA D glucosamine 1 phosphate N acetyltransferase | Acetyl-CoA + D-Glucosamine 1-phosphate → H+ + CoA + N-Acetyl-D-glucosamine 1-phosphate | cytosol | 2.3.1.157 | Limosilactobacillus_mucosae_MAG_02__testmultiplegenomes.RAST.CDS.1384 and Limosilactobacillus_mucosae_MAG_02__testmultiplegenomes.RAST.CDS.1384 | -
UTP N acetyl alpha D glucosamine 1 phosphate uridylyltransferase | UTP + N-Acetyl-D-glucosamine 1-phosphate → Diphosphate + UDP-N-acetyl-D-glucosamine | cytosol | 2.7.7.23 | Limosilactobacillus_mucosae_MAG_02__testmultiplegenomes.RAST.CDS.1384 and Limosilactobacillus_mucosae_MAG_02__testmultiplegenomes.RAST.CDS.1384 | -
UDP N acetyl D glucosamine 2 epimerase | H2O + UDP-N-acetyl-D-glucosamine → UDP + N-Acetyl-D-mannosamine | cytosol | 3.2.1.183, 5.1.3.14 | Limosilactobacillus_mucosae_MAG_02__testmultiplegenomes.RAST.CDS.135 | -
UDP N acetyl D glucosamine 2 epimerase | UDP-N-acetyl-D-glucosamine ⇌ UDP-N-acetyl-D-mannosamine | cytosol | 5.1.3.14 | Limosilactobacillus_mucosae_MAG_02__testmultiplegenomes.RAST.CDS.135 | -
Phosphoenolpyruvate UDP N acetyl D glucosamine 1 carboxyvinyl transferase | Phosphoenolpyruvate + UDP-N-acetyl-D-glucosamine → Phosphate + UDP-N-acetyl-3-O-(1-carboxyvinyl)-D-glucosamine | cytosol | 2.5.1.7 | Limosilactobacillus_mucosae_MAG_02__testmultiplegenomes.RAST.CDS.793 or Limosilactobacillus_mucosae_MAG_02__testmultiplegenomes.RAST.CDS.1395 | -